One subsystem of UTI89 (AuReMe/MeneVal), a genome-scale metabolic model of an organism or community that the file does not name: 4 reactions and 5 genes.

- (S)-malate + NADP+ <=> H+ + NADPH + oxaloacetate in the cytosol. NADP-dependent malate dehydrogenase, encoded by UTI89_C2787.
- (S)-malate + NADP+ => pyruvate + CO2 + NADPH in the cytosol. NADP-dependent malate dehydrogenase, encoded by UTI89_C2787.
- phosphoenolpyruvate + hydrogencarbonate => phosphate + oxaloacetate in the cytosol. phosphoenolpyruvate carboxylase subunit, encoded by UTI89_C4547.
- hydrogencarbonate + H+ <=> CO2 + H2O in the cytosol. carnitine operon protein CaiE, encoded by (UTI89_C0139) or (UTI89_C0041) or (UTI89_C1400).

Genes: UTI89_C2787, UTI89_C4547, UTI89_C0139, UTI89_C0041, UTI89_C1400

Subsystem: C4 photosynthetic carbon assimilation cycle, NADP-ME type